Acetobacterium woodii DSM 1030 (klamt-lab/tkivui-metabolic-modeling): Cysteine Metabolism
Organism: Acetobacterium woodii DSM 1030
6 reactions.
The model file names no subsystems; reactions are grouped by the subsystem or pathway that their identifiers have in BiGG, VMH, KEGG or MetaCyc, so a group may be only a fragment of its pathway.

1. Sulfate adenyltransferase (SADT2), EC 2.7.7.4
   ATP C10H12N5O13P3 + GTP C10H12N5O14P3 + H2O + Sulfate => Adenosine 5'-phosphosulfate + GDP C10H12N5O11P2 + Phosphate + Diphosphate + H+  (cytosol)

2. Adenylyl-sulfate kinase (ADSK), EC 2.7.1.25
   Adenosine 5'-phosphosulfate + ATP C10H12N5O13P3 => ADP C10H12N5O10P2 + 3'-Phosphoadenylyl sulfate + H+  (cytosol)

3. Phosphoadenylyl-sulfate reductase (glutaredoxin) (PAPSR2), EC 1.8.4.8
   Glutaredoxin (reduced) + 3'-Phosphoadenylyl sulfate => Glutaredoxin (oxidized) + 2 H+ + Adenosine 3',5'-bisphosphate + Sulfite  (cytosol)

4. 3',5'-bisphosphate nucleotidase (BPNT), EC 3.1.3.7, 3.1.3.97
   H2O + Adenosine 3',5'-bisphosphate => AMP + Phosphate  (cytosol)

5. Serine O-acetyltransferase (SERAT), EC 2.3.1.30
   Acetyl-CoA + L-Serine <=> O-Acetyl-L-serine + CoA  (cytosol)

6. Cysteine synthase (CYSS), EC 2.5.1.47, 2.5.1.65
   O-Acetyl-L-serine + Hydrogen sulfide => Acetate + L-Cysteine + H+  (cytosol)